One subsystem of blankName (saracardoso/Metabolic_Models), a genome-scale metabolic model of Homo sapiens: 40 reactions and 25 genes.

- LacCer pool + UDP-N-acetylglucosamine -> H+ + lc3Cer + UDP in the cytosol. MAR00859 (EC 2.4.1.206), encoded by B3GNT5. Closed in the default model.
- lc3Cer + UDP-galactose -> H+ + lc4Cer + UDP in the cytosol. MAR00860 (EC 2.4.1.86), encoded by B3GALT2 or B3GALT1 or B3GALT5. Closed in the default model.
- GDP-L-fucose + lc4Cer -> GDP + H+ + IV2Fuc-Lc4Cer in the cytosol. MAR00864 (EC 2.4.1.69), encoded by FUT1 or FUT2. Closed in the default model.
- IV2Fuc-Lc4Cer + UDP-N-acetyl-D-galactosamine -> H+ + type I A glycolipid + UDP in the cytosol. MAR00867 (EC 2.4.1.40), encoded by ABO. Closed in the default model.
- GDP-L-fucose + type I A glycolipid -> fucacgalfucgalacglcgalgluside heparan sulfate + GDP + H+ in the cytosol. MAR00870 (EC 2.4.1.65), encoded by FUT5 or FUT6 or FUT3. Closed in the default model.
- IV2Fuc-Lc4Cer + UDP-galactose -> H+ + type I B glycolipid + UDP in the cytosol. MAR00868 (EC 2.4.1.37), encoded by ABO. Closed in the default model.
- lc4Cer + UDP-galactose -> G00038 + H+ + UDP in the cytosol. MAR00865 (EC 2.4.1.87), encoded by GBGT1. Closed in the default model.
- G00038 + GDP-L-fucose -> GDP + H+ + type I B glycolipid in the cytosol. MAR00866 (EC 2.4.1.69), encoded by FUT1 or FUT2. Closed in the default model.
- lc3Cer + UDP-galactose -> H+ + paragloboside + UDP in the cytosol. MAR00875 (EC 2.4.1.-), encoded by B4GALT1 or B4GALT2 or B4GALT4 or B4GALT3. Closed in the default model.
- CMP-N-acetylneuraminate + paragloboside -> CMP + H+ + sialyl-3-paragloboside in the cytosol. MAR00876 (EC 2.4.99.10), encoded by ST3GAL6. Closed in the default model.
- CMP-N-acetylneuraminate + sialyl-3-paragloboside -> 3,8-LD1 + CMP + H+ in the cytosol. MAR00877 (EC 2.4.99.8), encoded by ST8SIA1. Closed in the default model.
- GDP-L-fucose + sialyl-3-paragloboside -> GDP + H+ + IV3NeuAc,III3Fuc-nLc4Cer in the cytosol. MAR00878 (EC 2.4.1.152, 2.4.1.-), encoded by FUT9 or FUT7 or FUT4. Closed in the default model.
- GDP-L-fucose + paragloboside -> GDP + H+ + IV2Fuc-nLc4Cer in the cytosol. MAR00883 (EC 2.4.1.69), encoded by FUT1 or FUT2. Closed in the default model.
- IV2Fuc-nLc4Cer + UDP-N-acetyl-D-galactosamine -> H+ + type II A antigen + UDP in the cytosol. MAR00884 (EC 2.4.1.40), encoded by ABO. Closed in the default model.
- type II A antigen + UDP-galactose -> G00057 + H+ + UDP in the cytosol. MAR00885 (EC 2.4.1.-), no gene assigned. Closed in the default model.
- G00057 + GDP-L-fucose -> GDP + H+ + type III H glycolipid in the cytosol. MAR00886 (EC 2.4.1.69), encoded by FUT1 or FUT2. Closed in the default model.
- type III H glycolipid + UDP-N-acetyl-D-galactosamine -> H+ + type III A glycolipid + UDP in the cytosol. MAR00887 (EC 2.4.1.40), encoded by ABO. Closed in the default model.
- paragloboside + UDP-N-acetylglucosamine -> H+ + nLc5Cer + UDP in the cytosol. MAR00889 (EC 2.4.1.149, 2.4.1.-), encoded by B3GNT2 or B4GAT1 or B3GNT4 or B3GNT3. Closed in the default model.
- nLc5Cer + UDP-galactose -> H+ + nLc6Cer + UDP in the cytosol. MAR00890 (EC 2.4.1.-), encoded by B4GALT1 or B4GALT2 or B4GALT4 or B4GALT3. Closed in the default model.
- nLc6Cer + UDP-N-acetylglucosamine -> H+ + nLc7Cer + UDP in the cytosol. MAR00891 (EC 2.4.1.149, 2.4.1.-), encoded by B3GNT2 or B4GAT1 or B3GNT4 or B3GNT3. Closed in the default model.
- nLc7Cer + UDP-galactose -> H+ + nLc8Cer + UDP in the cytosol. MAR00892 (EC 2.4.1.-), encoded by B3GNT3. Closed in the default model.
- GDP-L-fucose + nLc8Cer -> G00084 + GDP + H+ in the cytosol. MAR00893 (EC 2.4.1.152, 2.4.1.65, 2.4.1.-), encoded by FUT5 or FUT6 or FUT3 or FUT9 or FUT4. Closed in the default model.
- G00084 + GDP-L-fucose -> G00085 + GDP + H+ in the cytosol. MAR00894 (EC 2.4.1.152, 2.4.1.65, 2.4.1.-), encoded by FUT5 or FUT6 or FUT3 or FUT9 or FUT4. Closed in the default model.
- G00085 + GDP-L-fucose -> G00086 + GDP + H+ in the cytosol. MAR00895 (EC 2.4.1.152, 2.4.1.65, 2.4.1.-), encoded by FUT5 or FUT6 or FUT3 or FUT9 or FUT4. Closed in the default model.
- GDP-L-fucose + nLc6Cer -> GDP + H+ + VI2Fuc-nLc6 in the cytosol. MAR00898 (EC 2.4.1.69), encoded by FUT1 or FUT2. Closed in the default model.
- GDP-L-fucose + VI2Fuc-nLc6 -> G00081 + GDP + H+ in the cytosol. MAR00899 (EC 2.4.1.152, 2.4.1.65, 2.4.1.-), encoded by FUT5 or FUT6 or FUT3 or FUT9 or FUT4. Closed in the default model.
- G00081 + GDP-L-fucose -> G00082 + GDP + H+ in the cytosol. MAR00900 (EC 2.4.1.152, 2.4.1.65, 2.4.1.-), encoded by FUT5 or FUT6 or FUT3 or FUT9 or FUT4. Closed in the default model.
- UDP-galactose + VI2Fuc-nLc6 -> G00083 + H+ + UDP in the cytosol. MAR00901 (EC 2.4.1.37), encoded by ABO. Closed in the default model.
- UDP-N-acetyl-D-galactosamine + VI2Fuc-nLc6 -> G00072 + H+ + UDP in the cytosol. MAR00902 (EC 2.4.1.40), encoded by ABO. Closed in the default model.
- G00072 + UDP-galactose -> G00073 + H+ + UDP in the cytosol. MAR00903 (EC 2.4.1.-), no gene assigned. Closed in the default model.
- G00073 + GDP-L-fucose -> G00074 + GDP + H+ in the cytosol. MAR00904 (EC 2.4.1.69), encoded by FUT1 or FUT2. Closed in the default model.
- G00074 + UDP-N-acetyl-D-galactosamine -> H+ + type IIIAb + UDP in the cytosol. MAR00905 (EC 2.4.1.40), encoded by ABO. Closed in the default model.
- nLc6Cer + UDP-N-acetylglucosamine -> G00077 + H+ + UDP in the cytosol. MAR00906 (EC 2.4.1.150), encoded by GCNT2. Closed in the default model.
- G00077 + UDP-galactose -> H+ + iso-nLc8Cer + UDP in the cytosol. MAR00907 (EC 2.4.1.-), no gene assigned. Closed in the default model.
- GDP-L-fucose + iso-nLc8Cer -> GDP + H+ + monofucosyllactoisooctaosylceramide in the cytosol. MAR00908 (EC 2.4.1.69), encoded by FUT1 or FUT2. Closed in the default model.
- GDP-L-fucose + monofucosyllactoisooctaosylceramide -> G00079 + GDP + H+ in the cytosol. MAR00909 (EC 2.4.1.69), encoded by FUT1 or FUT2. Closed in the default model.
- CMP-N-acetylneuraminate + nLc6Cer -> CMP + H+ + VI3NeuAc-nLc6Cer in the cytosol. MAR00910 (EC 2.4.99.10), encoded by ST3GAL6. Closed in the default model.
- GDP-L-fucose + nLc6Cer -> GDP + H+ + III3Fuc-nLc6Cer in the cytosol. MAR00911 (EC 2.4.1.152, 2.4.1.65, 2.4.1.-), encoded by FUT5 or FUT6 or FUT3 or FUT9 or FUT4. Closed in the default model.
- G00040 + GDP + H+ -> GDP-L-fucose + type I B glycolipid in the cytosol. MAR00873 (EC 2.4.1.65), encoded by FUT5 or FUT6 or FUT3. Closed in the default model.
- sphingosine + UDP-galactose -> H+ + psychosine + UDP in the cytosol. MAR00912 (EC 2.4.1.23), no gene assigned. Closed in the default model.

Subsystem: Glycosphingolipid biosynthesis-lacto and neolacto series